Mada106 (Talon-Jost/SynCom): pyruvate fermentation to (R)-acetoin I
Organism: an organism or community that the file does not name
8 reactions and 4 genes.

1. (R)-Acetoin:NAD+ oxidoreductase (rxn15373_c0), EC 1.1.1.303
   NAD + (-)-acetoin <=> H+ + NADH + DTYL  (cytosol)
   Genes: gnl_DSMZ_unitig_0_quiver_consensus_41105_43258

2. pyruvate:pyruvate acetaldehydetransferase (decarboxylating) (rxn00003_c0), EC 2.2.1.6, 4.1.3.18
   H+ + 2 Pyruvate => CO2 + ALCTT  (cytosol)
   Genes: gnl_DSMZ_unitig_0_quiver_consensus_925404_927167 and gnl_DSMZ_unitig_0_quiver_consensus_927234_927710
   KEGG R00006; MetaNetX MNXR106335

3. 2-Acetolactate pyruvate-lyase (carboxylating) (rxn02185_c0), EC 2.2.1.6, 4.1.3.18
   ALCTT + TPP <=> Pyruvate + 2-Hydroxyethyl-ThPP  (cytosol)
   Genes: gnl_DSMZ_unitig_0_quiver_consensus_925404_927167 and gnl_DSMZ_unitig_0_quiver_consensus_927234_927710
   KEGG R03050; MetaNetX MNXR107912

4. pyruvate:thiamin diphosphate acetaldehydetransferase (decarboxylating) (rxn00011_c0), EC 1.2.4.1
   H+ + Pyruvate + TPP => CO2 + 2-Hydroxyethyl-ThPP  (cytosol)
   Genes: gnl_DSMZ_unitig_0_quiver_consensus_2817601_2816621 and gnl_DSMZ_unitig_0_quiver_consensus_925404_927167 and gnl_DSMZ_unitig_0_quiver_consensus_927234_927710
   KEGG R00014; MetaNetX MNXR102428

5. (S)-2-Aceto-2-hydroxybutanoate pyruvate-lyase (carboxylating) (rxn03194_c0), EC 2.2.1.6, 4.1.3.18
   2-Hydroxyethyl-ThPP + 2-Oxobutyrate <=> TPP + 2-Aceto-2-hydroxybutanoate  (cytosol)
   Genes: gnl_DSMZ_unitig_0_quiver_consensus_925404_927167 and gnl_DSMZ_unitig_0_quiver_consensus_927234_927710

6. (S)-2-Acetolactate pyruvate-lyase (carboxylating) (rxn15491_c0), EC 2.2.1.6, 4.1.3.18
   TPP + (2S)-2-hydroxy-2-methyl-3-oxobutanoate <=> Pyruvate + 2-Hydroxyethyl-ThPP  (cytosol)
   Genes: gnl_DSMZ_unitig_0_quiver_consensus_925404_927167 and gnl_DSMZ_unitig_0_quiver_consensus_927234_927710

7. pyruvate:2-oxobutanoate acetaldehydetransferase (decarboxylating) (rxn08043_c0), EC 2.2.1.6, 4.1.3.18
   H+ + Pyruvate + 2-Oxobutyrate => CO2 + 2-Aceto-2-hydroxybutanoate  (cytosol)
   Genes: gnl_DSMZ_unitig_0_quiver_consensus_925404_927167 and gnl_DSMZ_unitig_0_quiver_consensus_927234_927710

8. pyruvate:pyruvate acetaldehydetransferase (decarboxylating) (rxn15021_c0), EC 2.2.1.6, 4.1.3.18
   H+ + 2 Pyruvate => CO2 + (2S)-2-hydroxy-2-methyl-3-oxobutanoate  (cytosol)
   Genes: gnl_DSMZ_unitig_0_quiver_consensus_925404_927167 and gnl_DSMZ_unitig_0_quiver_consensus_927234_927710

Genes: gnl_DSMZ_unitig_0_quiver_consensus_925404_927167, gnl_DSMZ_unitig_0_quiver_consensus_927234_927710, gnl_DSMZ_unitig_0_quiver_consensus_2817601_2816621, gnl_DSMZ_unitig_0_quiver_consensus_41105_43258